Pathway: Fructose and mannose metabolism - Actinomyces sp. HMT 175
KEGG pathway achn00051
Organism: Actinomyces sp. HMT 175 (Prokaryotes > Bacteria > Actinomycetota > Actinomyces)
Derived from the reference map by orthology, which does not show that the pathway is active here.
Only part of this genome's gene assignments is listed here.
Class: Metabolism > Carbohydrate metabolism

[GDP-Man biosynthesis, Fru-6P => GDP-Man (module M01000, complete in this genome)]
1) D-Fructose 6-phosphate <=> D-Mannose 6-phosphate. D-Mannose 6-phosphate <=> D-Fructose 6-phosphate (R00772, EC 5.3.1.8). Catalysed by mannose-6-phosphate isomerase: manA (JJJ14_09625).
2) D-Mannose 6-phosphate <=> D-Mannose 1-phosphate (R01818, EC 5.4.2.8). Catalysed by phosphomannomutase: JJJ14_03800.
3) D-Mannose 1-phosphate => GDP-mannose. GTP + D-Mannose 1-phosphate <=> Diphosphate + GDP-mannose (R00885, EC 2.7.7.13). Catalysed by mannose-1-phosphate guanylyltransferase: JJJ14_03730.

[Further reactions]
* D-Fructose => D-Fructose 6-phosphate. ATP + D-Fructose <=> ADP + D-Fructose 6-phosphate (R00760, EC 2.7.1.4). Catalysed by fructokinase: JJJ14_02080.
* D-Fructose 1,6-bisphosphate <=> D-Glyceraldehyde 3-phosphate. D-Fructose 1,6-bisphosphate <=> Glycerone phosphate + D-Glyceraldehyde 3-phosphate (R01068, EC 4.1.2.13). Catalysed by fructose-bisphosphate aldolase, class II: fbaA (JJJ14_01695).
* D-Glyceraldehyde 3-phosphate <=> Glycerone phosphate (R01015, EC 5.3.1.1). Catalysed by triosephosphate isomerase (TIM): JJJ14_06170.
* D-Fructose 1-phosphate <=> Glycerone phosphate + D-Glyceraldehyde (R02568, EC 4.1.2.13). Catalysed by fructose-bisphosphate aldolase, class II: fbaA.
* D-Mannose => D-Mannose 6-phosphate. Protein N(pi)-phospho-L-histidine + D-Mannose <=> Protein histidine + D-Mannose 6-phosphate (R02630, EC 2.7.1.191). Catalysed by mannose PTS system EIID component: manZ (JJJ14_11545).
* D-Allose 6-phosphate <=> D-Allulose 6-phosphate (R09030, EC 5.3.1.6). Catalysed by ribose 5-phosphate isomerase B: JJJ14_10555.
* Mannitol <=> D-Fructose. Mannitol + NAD+ <=> D-Fructose + NADH + H+ (R00868, EC 1.1.1.67). Catalysed by mannitol 2-dehydrogenase: JJJ14_02470.

[Modules complete in this genome]
* GDP-Man biosynthesis, Fru-6P => GDP-Man (M01000)
